Citric acid cycle in Escherichia coli P0302308 13
Subsystem of AGORA2 Escherichia coli P0302308 13, a genome-scale metabolic model of Escherichia coli P0302308 13, version 2.01. It holds 25 reactions and 34 genes.

1. aconitase (half-reaction A, Citrate hydro-lyase), EC 4.2.1.3
   Citrate ⇌ cis-Aconitate + Water  (cytosol)
   Genes: ECP030230813_RS02900 or (ECP030230813_RS09405 and ECP030230813_RS09405)
   MetaNetX MNXR443

2. aconitase (half-reaction B, Isocitrate hydro-lyase), EC 4.2.1.3
   cis-Aconitate + Water ⇌ Isocitrate  (cytosol)
   Genes: ECP030230813_RS02900 or (ECP030230813_RS09405 and ECP030230813_RS09405)
   MetaNetX MNXR30609

3. isocitrate dehydrogenase NAD irreversible
   Isocitrate + Nicotinamide adenine dinucleotide → 2-Oxoglutarate + Carbon dioxide + Nicotinamide adenine dinucleotide - reduced  (cytosol)

4. 2-oxoglutarate dehydrogenase, EC 1.2.4.2
   2-Oxoglutarate + proton + Thiamine diphosphate → 3-Carboxy-1-hydroxypropyl-ThPP + Carbon dioxide  (cytosol)
   Genes: 1116161.3.1127_11.peg or 1116161.3.1128_12.peg or 1116161.3.520_13.peg
   MetaNetX MNXR70375

5. 3-Carboxy-1-hydroxypropyl-ThPP:lipoamide, EC 1.2.4.2
   3-Carboxy-1-hydroxypropyl-ThPP + lipoamide ⇌ S-Succinyldihydrolipoamide + Thiamine diphosphate  (cytosol)
   Genes: 1116161.3.1127_11.peg or 1116161.3.1128_12.peg or 1116161.3.520_13.peg
   MetaNetX MNXR79613

6. Isocitrate Dehydrogenase (NADP), EC 1.1.1.42
   Isocitrate + Nicotinamide adenine dinucleotide phosphate → 2-Oxoglutarate + Carbon dioxide + Nicotinamide adenine dinucleotide phosphate - reduced  (cytosol)
   Genes: 1116161.3.1620_7.peg

7. Isocitrate lyase, EC 4.1.3.1
   Isocitrate → glyoxylate + Succinate  (cytosol)
   Genes: 1116161.3.4567_41.peg
   MetaNetX MNXR31733

8. succinate dehydrogenase
   Flavin adenine dinucleotide oxidized + Succinate → Flavin adenine dinucleotide reduced + Fumarate  (cytosol)

9. fumarate reductase, EC 1.3.99.1
   Fumarate + Menaquinol 8 → Menaquinone 8 + Succinate  (cytosol)
   Genes: 1116161.3.4718_26.peg or 1116161.3.4719_24.peg
   MetaNetX MNXR26704

10. Malate dehydrogenase (menaquinone 8 as acceptor), EC 1.1.5.4
   L-malate + Menaquinone 8 → Menaquinol 8 + Oxaloacetate  (cytosol)
   Genes: 1116161.3.2678_40.peg
   MetaNetX MNXR26688

11. Malate Dehydrogenase, EC 1.1.1.299, 1.1.1.37
   L-malate + Nicotinamide adenine dinucleotide ⇌ proton + Nicotinamide adenine dinucleotide - reduced + Oxaloacetate  (cytosol)
   Genes: 1116161.3.1232_38.peg or 1116161.3.3792_38.peg
   Rhea 21435; KEGG R00342; MetaNetX MNXR101439

12. Oxaloacetate synthase, reversible, EC 2.3.3.1, 2.3.3.3, 4.1.3.7
   Citrate + Coenzyme A + proton ⇌ Acetyl-CoA + Water + Oxaloacetate  (cytosol)
   Genes: 1116161.3.1121.peg
   MetaNetX MNXR1298

13. phosphoenolpyruvate carboxykinase, EC 4.1.1.49
   ATP + Oxaloacetate → ADP + Carbon dioxide + Phosphoenolpyruvate  (cytosol)

14. succinate dehydrogenase (irreversible) (menaquinone8)
   Menaquinone 8 + Succinate → Fumarate + Menaquinol 8  (cytosol)
   Genes: 1116161.3.1123_29.peg or 1116161.3.1124_33.peg or 1116161.3.1126_28.peg

15. fumarate reductase, EC 1.3.99.1
   2-Demethylmenaquinol 8 + Fumarate → 2-Demethylmenaquinone 8 + Succinate  (cytosol)
   Genes: 1116161.3.4718_26.peg or 1116161.3.4719_24.peg
   MetaNetX MNXR69006

16. succinate dehydrogenase (irreversible), EC 1.3.5.2
   Ubiquinone-8 + Succinate → Fumarate + Ubiquinol-8  (cytosol)
   Genes: 1116161.3.1123_29.peg or 1116161.3.1124_33.peg or 1116161.3.1126_28.peg
   MetaNetX MNXR69008

17. fumarate reductase, EC 1.3.99.1
   Fumarate + Ubiquinol-8 → Ubiquinone-8 + Succinate  (cytosol)

18. succinyl-CoA synthetase (ADP-forming), EC 6.2.1.5
   ATP + Coenzyme A + Succinate ⇌ ADP + hydrogenphosphate + Succinyl-CoA  (cytosol)
   Genes: 1116161.3.1129_21.peg or 1116161.3.1130_20.peg
   MetaNetX MNXR4958

19. succinyl-CoA:enzyme N6-(dihydrolipoyl)lysine S-succinyltransferase, irreversible
   dihydrolipoamide + Succinyl-CoA → S-Succinyldihydrolipoamide + Coenzyme A  (cytosol)
   Genes: 1116161.3.1127_11.peg or 1116161.3.1128_12.peg or 1116161.3.520_13.peg

20. Fumarase, EC 4.2.1.2
   Fumarate + Water ⇌ L-malate  (cytosol)
   Genes: 1116161.3.2055_36.peg or 1116161.3.2056_34.peg or 1116161.3.4682_35.peg or 1116161.3.4702_36.peg
   Rhea 12463; KEGG R01082; MetaNetX MNXR99705

21. (S)-Malate:FAD oxidoreductase, irreversible
   Flavin adenine dinucleotide oxidized + L-malate → Flavin adenine dinucleotide reduced + Oxaloacetate  (cytosol)
   Genes: ECP030230813_RS14000

22. Malate dehydrogenase (ubiquinone 8 as acceptor), EC 1.1.5.4
   L-malate + Ubiquinone-8 → Oxaloacetate + Ubiquinol-8  (cytosol)
   Genes: 1116161.3.2678_40.peg
   MetaNetX MNXR69427

23. malic enzyme (NAD), EC 1.1.1.38
   L-malate + Nicotinamide adenine dinucleotide → Carbon dioxide + Nicotinamide adenine dinucleotide - reduced + Pyruvate  (cytosol)
   Genes: ECP030230813_RS21145
   MetaNetX MNXR3470

24. Citrate Lyase, EC 4.1.3.6
   Citrate → Acetate + Oxaloacetate  (cytosol)
   Genes: ECP030230813_RS05520 or ECP030230813_RS05515 or ECP030230813_RS05525
   Rhea 10763; KEGG R00362; MetaNetX MNXR96731

25. succinate dehyrdogenase, EC 1.3.99.1
   Flavin adenine dinucleotide reduced + Ubiquinone-8 ⇌ Flavin adenine dinucleotide oxidized + Ubiquinol-8  (cytosol)
   Genes: ((ECP030230813_RS06050 or ECP030230813_RS24575) and (ECP030230813_RS24580 or ECP030230813_RS06045 or ECP030230813_RS24840)) or ECP030230813_RS06035 or ECP030230813_RS06040
   MetaNetX MNXR84240

Genes: 1116161.3.1127_11.peg, 1116161.3.1128_12.peg, 1116161.3.520_13.peg, ECP030230813_RS02900, ECP030230813_RS09405, ECP030230813_RS05520, ECP030230813_RS05515, ECP030230813_RS05525, 1116161.3.4718_26.peg, 1116161.3.4719_24.peg, 1116161.3.2055_36.peg, 1116161.3.2056_34.peg, 1116161.3.4682_35.peg, 1116161.3.4702_36.peg, 1116161.3.1620_7.peg, 1116161.3.4567_41.peg, ECP030230813_RS14000, 1116161.3.1232_38.peg, 1116161.3.3792_38.peg, 1116161.3.2678_40.peg, ECP030230813_RS21145, 1116161.3.1121.peg, ECP030230813_RS06050, ECP030230813_RS24575, ECP030230813_RS24580, ECP030230813_RS06045, ECP030230813_RS24840, ECP030230813_RS06035, ECP030230813_RS06040, 1116161.3.1123_29.peg, 1116161.3.1124_33.peg, 1116161.3.1126_28.peg, 1116161.3.1129_21.peg, 1116161.3.1130_20.peg